173.210 (emmamglass/PATHGENN): alpha-Linolenic acid metabolism
Organism: Leptospira interrogans
3 reactions and 2 genes.
The model file names no subsystems; reactions are grouped by the subsystem or pathway that their identifiers have in BiGG, VMH, KEGG or MetaCyc, so a group may be only a fragment of its pathway.
Gene identifiers with a prefix, such as lil:LA_4114, appear to be sequence matches in KEGG and can belong to other species.

- (+)-7-Isojasmonic acid CoA + Acetyl-CoA <=> 3-Oxo-OPC4-CoA + CoA in the cytosol. rxn07689 (EC 2.3.1.16), encoded by lil:LA_4114 or lil:LA_2689.
- OPC6-CoA + Acetyl-CoA <=> 3-Oxo-OPC8-CoA + CoA in the cytosol. rxn07681 (EC 2.3.1.16), encoded by lil:LA_4114 or lil:LA_2689.
- OPC4-CoA + Acetyl-CoA <=> 3-Oxo-OPC6-CoA + CoA in the cytosol. rxn07685 (EC 2.3.1.16), encoded by lil:LA_4114 or lil:LA_2689.